One subsystem of 186192.0 (lanl/friendlyNets), a genome-scale metabolic model of Marinithermus hydrothermalis: 8 reactions and 8 genes.
The model file names no subsystems; reactions are grouped by the subsystem or pathway that their identifiers have in BiGG, VMH, KEGG or MetaCyc, so a group may be only a fragment of its pathway.

1. (S)-methylmalonyl-CoA carboxy-lyase (propanoyl-CoA-forming), EC 4.1.1.41, 4.1.1.94, 7.2.4.3
   H+ + D-methylmalonyl-CoA → CO2 + Propionyl-CoA  (cytosol)
   Genes: AEB12382.1

2. propanoyl-CoA:formate C-propanoyltransferase, EC 2.3.1.-, 2.3.1.54
   Formate + Propionyl-CoA → CoA + 2-Oxobutyrate  (cytosol)

3. 2-oxobutanoate:ferredoxin 2-oxidoreductase (CoA-propanoylating), EC 1.2.7.1, 1.2.7.2
   CoA + 2-Oxobutyrate + 2 Oxidizedferredoxin → CO2 + H+ + Propionyl-CoA + 2 Reducedferredoxin  (cytosol)

4. (2S,3R)-3-hydroxybutane-1,2,3-tricarboxylate pyruvate-lyase (succinate-forming), EC 4.1.3.30
   Methylisocitrate ⇌ Pyruvate + Succinate  (cytosol)
   Genes: AEB10925.1

5. glycerone-phosphate phosphate-lyase (methylglyoxal-forming), EC 4.2.3.3
   Glycerone-phosphate → 2-Oxopropanal + Phosphate  (cytosol)
   Genes: AEB11086.1

6. Propionyladenylate:CoA propionyltransferase, EC 6.2.1.1, 6.2.1.17
   Propionyladenylate + CoA → AMP + H+ + Propionyl-CoA  (cytosol)
   Genes: AEB12105.1 or AEB12550.1 or AEB12549.1

7. 2-Hydroxybutane-1,2,3-tricarboxylate hydro-lyase, EC 4.2.1.79
   2-Methylcitrate ⇌ cis-2-Methylaconitate + H2O  (cytosol)
   Genes: AEB10926.1

8. Propane-1,3-diol:NAD+ 1-oxidoreductase, EC 1.1.1.1, 1.1.1.202
   Propanal + NADH + H+ ⇌ Optal + NAD  (cytosol)
   Genes: AEB12427.1

Genes: AEB12382.1, AEB10925.1, AEB11086.1, AEB12105.1, AEB12550.1, AEB12549.1, AEB10926.1, AEB12427.1

Subsystem: Propanoate metabolism